workspaceTestingODEs20thAug (franciscozorrilla/Chalmers-iGEM2018): Chondroitin sulfate degradation
Organism: an organism or community that the file does not name
40 reactions.

reaction | equation | compartment | EC | gene rule | PMID
HMR_7501 | chondroitin sulfate A (GalNAc4S-GlcA) proteoglycan + H2O <=> [protein]-L-serine + chondroitin sulfate A (GalNAc4S-GlcA), free chain | lysosome | - | - | -
HMR_7513 | chondroitin sulfate B - dermatan sulfate (IdoA2S-GalNAc4S) proteoglycan + H2O <=> [protein]-L-serine + chondroitin sulfate B - dermatan sulfate (IdoA2S-GalNAc4S), free chain | lysosome | - | - | -
HMR_7525 | chondroitin sulfate C (GalNAc6S-GlcA) proteoglycan + H2O <=> [protein]-L-serine + chondroitin sulfate C (GalNAc6S-GlcA), free chain | lysosome | - | - | -
HMR_7541 | chondroitin sulfate D (GlcNAc6S-GlcA2S) proteoglycan + H2O <=> [protein]-L-serine + chondroitin sulfate D (GlcNAc6S-GlcA2S), free chain | lysosome | - | - | -
HMR_7557 | chondroitin sulfate E (GalNAc4,6diS-GlcA) proteoglycan + H2O <=> [protein]-L-serine + chondroitin sulfate E (GalNAc4,6diS-GlcA), free chain | lysosome | - | - | -
HMR_7558 | chondroitin sulfate E (GalNAc4,6diS-GlcA), free chain + H2O <=> chondroitin sulfate E (GalNAc4,6diS-GlcA), degradation product 1 + sulfate | lysosome | 3.1.6.12 | - | -
HMR_7560 | chondroitin sulfate E (GalNAc4,6diS-GlcA), degradation product 1 + H2O <=> chondroitin sulfate E (GalNAc4,6diS-GlcA), degradation product 2 + sulfate | lysosome | 3.1.6.4, 3.2.1.18, 3.2.1.23, 3.4.16.5 | - | -
HMR_7561 | chondroitin sulfate E (GalNAc4,6diS-GlcA), degradation product 2 + H2O <=> chondroitin sulfate E (GalNAc4,6diS-GlcA), degradation product 3 + N-acetylgalactosamine | lysosome | 3.2.1.52 | - | -
HMR_7559 | chondroitin sulfate E (GalNAc4,6diS-GlcA), free chain + 3 H2O <=> chondroitin sulfate E (GalNAc4,6diS-GlcA), degradation product 3 + N-acetylgalactosamine + 2 sulfate | lysosome | 3.2.1.35, 3.2.1.52 | - | -
HMR_7562 | chondroitin sulfate E (GalNAc4,6diS-GlcA), degradation product 3 + H2O <=> chondroitin sulfate E (GalNAc4,6diS-GlcA), degradation product 4 + glucuronate | lysosome | 3.2.1.31 | - | -
HMR_7563 | chondroitin sulfate E (GalNAc4,6diS-GlcA), degradation product 4 + 3 H2O <=> chondroitin sulfate E (GalNAc4,6diS-GlcA), degradation product 7 + N-acetylgalactosamine + 2 sulfate | lysosome | 3.2.1.52 | - | -
HMR_7566 | chondroitin sulfate E (GalNAc4,6diS-GlcA), degradation product 6 + H2O <=> chondroitin sulfate E (GalNAc4,6diS-GlcA), degradation product 7 + N-acetylgalactosamine | lysosome | 3.2.1.52 | - | -
HMR_7503 | chondroitin sulfate A (GalNAc4S-GlcA), free chain + 2 H2O <=> chondroitin sulfate A (GalNAc4S-GlcA), degradation product 2 + N-acetylgalactosamine + sulfate | lysosome | 3.2.1.35, 3.2.1.52 | - | -
HMR_7504 | chondroitin sulfate A (GalNAc4S-GlcA), degradation product 1 + H2O <=> chondroitin sulfate A (GalNAc4S-GlcA), degradation product 2 + N-acetylgalactosamine | lysosome | 3.2.1.52 | - | -
HMR_7505 | chondroitin sulfate A (GalNAc4S-GlcA), degradation product 2 + H2O <=> chondroitin sulfate A (GalNAc4S-GlcA), degradation product 3 + glucuronate | lysosome | 3.2.1.31 | - | -
HMR_7506 | chondroitin sulfate A (GalNAc4S-GlcA), degradation product 3 + H2O <=> chondroitin sulfate A (GalNAc4S-GlcA), degradation product 4 + sulfate | lysosome | 3.1.6.12 | - | -
HMR_7507 | chondroitin sulfate A (GalNAc4S-GlcA), degradation product 4 + H2O <=> chondroitin sulfate A (GalNAc4S-GlcA), degradation product 5 + N-acetylgalactosamine | lysosome | 3.2.1.35, 3.2.1.52 | - | -
HMR_7515 | chondroitin sulfate B - dermatan sulfate (IdoA2S-GalNAc4S), free chain + 2 H2O <=> chondroitin sulfate B - dermatan sulfate (IdoA2S-GalNAc4S), degradation product 2 + N-acetylgalactosamine + sulfate | lysosome | 3.2.1.35, 3.2.1.52 | - | -
HMR_7516 | chondroitin sulfate B - dermatan sulfate (IdoA2S-GalNAc4S), degradation product 1 + H2O <=> chondroitin sulfate B - dermatan sulfate (IdoA2S-GalNAc4S), degradation product 2 + N-acetylgalactosamine | lysosome | 3.2.1.52 | - | -
HMR_7517 | chondroitin sulfate B - dermatan sulfate (IdoA2S-GalNAc4S), degradation product 2 + H2O <=> chondroitin sulfate B - dermatan sulfate (IdoA2S-GalNAc4S), degradation product 3 + sulfate | lysosome | 3.1.6.13 | - | -
HMR_7518 | chondroitin sulfate B - dermatan sulfate (IdoA2S-GalNAc4S), degradation product 3 + H2O <=> chondroitin sulfate A (GalNAc4S-GlcA), degradation product 3 + L-iduronic acid | lysosome | 3.2.1.76 | - | -
HMR_7502 | chondroitin sulfate A (GalNAc4S-GlcA), free chain + H2O <=> chondroitin sulfate A (GalNAc4S-GlcA), degradation product 1 + sulfate | lysosome | 3.1.6.12 | - | -
HMR_7514 | chondroitin sulfate B - dermatan sulfate (IdoA2S-GalNAc4S), free chain + H2O <=> chondroitin sulfate B - dermatan sulfate (IdoA2S-GalNAc4S), degradation product 1 + sulfate | lysosome | 3.1.6.12 | - | -
HMR_7526 | chondroitin sulfate C (GalNAc6S-GlcA), free chain + H2O <=> chondroitin sulfate C (GalNAc6S-GlcA), degradation product 1 + sulfate | lysosome | 3.1.6.4, 3.2.1.18, 3.2.1.23, 3.4.16.5 | - | -
HMR_7528 | chondroitin sulfate C (GalNAc6S-GlcA), degradation product 1 + H2O <=> chondroitin sulfate C (GalNAc6S-GlcA), degradation product 2 + N-acetylgalactosamine | lysosome | 3.2.1.52 | - | -
HMR_7527 | chondroitin sulfate C (GalNAc6S-GlcA), free chain + 2 H2O <=> chondroitin sulfate C (GalNAc6S-GlcA), degradation product 2 + N-acetylgalactosamine + sulfate | lysosome | 3.2.1.52 | - | -
HMR_7529 | chondroitin sulfate C (GalNAc6S-GlcA), degradation product 2 + H2O <=> chondroitin sulfate C (GalNAc6S-GlcA), degradation product 3 + glucuronate | lysosome | 3.2.1.31 | - | -
HMR_7530 | chondroitin sulfate C (GalNAc6S-GlcA), degradation product 3 + H2O <=> chondroitin sulfate C (GalNAc6S-GlcA), degradation product 4 + sulfate | lysosome | 3.1.6.4, 3.2.1.18, 3.2.1.23, 3.4.16.5 | - | -
HMR_7532 | chondroitin sulfate C (GalNAc6S-GlcA), degradation product 4 + H2O <=> chondroitin sulfate C (GalNAc6S-GlcA), degradation product 5 + N-acetylgalactosamine | lysosome | 3.2.1.52 | - | -
HMR_7531 | chondroitin sulfate C (GalNAc6S-GlcA), degradation product 3 + 2 H2O <=> chondroitin sulfate C (GalNAc6S-GlcA), degradation product 5 + N-acetylgalactosamine + sulfate | lysosome | 3.2.1.52 | - | -
HMR_7543 | chondroitin sulfate D (GlcNAc6S-GlcA2S), free chain + 2 H2O <=> chondroitin sulfate D (GlcNAc6S-GlcA2S), degradation product 2 + N-acetylgalactosamine + sulfate | lysosome | 3.2.1.52 | - | -
HMR_7544 | chondroitin sulfate D (GlcNAc6S-GlcA2S), degradation product 1 + H2O <=> chondroitin sulfate D (GlcNAc6S-GlcA2S), degradation product 2 + N-acetylgalactosamine | lysosome | 3.2.1.52 | - | -
HMR_7545 | chondroitin sulfate D (GlcNAc6S-GlcA2S), degradation product 2 + H2O <=> chondroitin sulfate D (GlcNAc6S-GlcA2S), degradation product 3 + sulfate | lysosome | - | - | -
HMR_7546 | chondroitin sulfate D (GlcNAc6S-GlcA2S), degradation product 3 + H2O <=> chondroitin sulfate D (GlcNAc6S-GlcA2S), degradation product 4 + glucuronate | lysosome | 3.2.1.31 | - | -
HMR_7547 | chondroitin sulfate D (GlcNAc6S-GlcA2S), degradation product 4 + H2O <=> chondroitin sulfate D (GlcNAc6S-GlcA2S), degradation product 5 + sulfate | lysosome | 3.1.6.4, 3.2.1.18, 3.2.1.23, 3.4.16.5 | - | -
HMR_7549 | chondroitin sulfate D (GlcNAc6S-GlcA2S), degradation product 5 + H2O <=> chondroitin sulfate D (GlcNAc6S-GlcA2S), degradation product 6 + N-acetylgalactosamine | lysosome | 3.2.1.52 | - | -
HMR_7548 | chondroitin sulfate D (GlcNAc6S-GlcA2S), degradation product 4 + 2 H2O <=> chondroitin sulfate D (GlcNAc6S-GlcA2S), degradation product 6 + N-acetylgalactosamine + sulfate | lysosome | 3.2.1.52 | - | -
HMR_7542 | chondroitin sulfate D (GlcNAc6S-GlcA2S), free chain + H2O <=> chondroitin sulfate D (GlcNAc6S-GlcA2S), degradation product 1 + sulfate | lysosome | 3.1.6.4, 3.2.1.18, 3.2.1.23, 3.4.16.5 | - | -
HMR_7564 | chondroitin sulfate E (GalNAc4,6diS-GlcA), degradation product 4 + H2O <=> chondroitin sulfate E (GalNAc4,6diS-GlcA), degradation product 5 + sulfate | lysosome | 3.1.6.12 | - | -
HMR_7565 | chondroitin sulfate E (GalNAc4,6diS-GlcA), degradation product 5 + H2O <=> chondroitin sulfate E (GalNAc4,6diS-GlcA), degradation product 6 + sulfate | lysosome | 3.4.16.5, 3.2.1.35, 3.1.6.4, 3.2.1.23 | - | -